D-Glutamine and D-glutamate metabolism in an organism or community that the file does not name
Subsystem of iCbu641_GSM_model_Clostridium_sp_IBUN_13A (danielpgp1012/Systems-Biology), a genome-scale metabolic model of an organism or community that the file does not name. It holds 3 reactions and 3 genes.
The model file names no subsystems; reactions are grouped by the subsystem or pathway that their identifiers have in BiGG, VMH, KEGG or MetaCyc, so a group may be only a fragment of its pathway.

reaction | equation | compartment | EC | gene rule | PMID
R00260: L-Glutamate racemase | L-Glutamate ⇌ D-Glutamate | cytoplasm | - | CBU2968 | -
R02783: UDP-N-acetylmuramoyl-L-alanine:D-glutamate ligase(ADP-forming) | ATP + D-Glutamate + UDP-N-acetylmuramoyl-L-alanine → ADP + H+ + Orthophosphate + UDP-N-acetylmuramoyl-L-alanyl-D-glutamate | cytoplasm | - | CBU2876 | -
R03193: UDP-N-acetylmuramate:L-alanine ligase (ADP-forming) | ATP + L-Alanine + UDP-N-acetylmuramate → ADP + H+ + Orthophosphate + UDP-N-acetylmuramoyl-L-alanine | cytoplasm | - | CBU2830 | -